Oribacterium_sp._P6A1_[OrispP6A1_FD]-draft (thh32/MiMiC2): methylerythritol phosphate pathway I
Organism: Oribacterium sp. P6A1
13 reactions and 8 genes.

1. CTP: 2-C-Methyl-D-erythritol 4-phosphate cytidylyltransferase, EC 2.7.7.60
   CTP + 2-C-methyl-D-erythritol4-phosphate <=> PPi + 4--cytidine5-diphospho-2-C-methyl-D-erythritol  (cytosol)

2. ATP:4-(Cytidine 5'-diphospho)-2-C-methyl-D-erythritol 2-phosphotransferase, EC 2.7.1.148
   ATP + 4--cytidine5-diphospho-2-C-methyl-D-erythritol => H+ + ADP + 2-phospho-4--cytidine5-diphospho-2-C-methyl-D-erythritol  (cytosol)
   Genes: scaffold00004_98291_97470

3. 2-Phospho-4-(cytidine 5'-diphospho)-2-C-methyl-D-erythritol CMP-lyase (cyclizing), EC 4.6.1.12
   2-phospho-4--cytidine5-diphospho-2-C-methyl-D-erythritol => CMP + 2-C-methyl-D-erythritol2-4-cyclodiphosphate  (cytosol)
   Genes: scaffold00011_42485_42024

4. 2C-methyl-D-erythritol 2,4 cyclodiphosphate dehydratase, EC 1.17.7.3
   H+ + NADH + 2-C-methyl-D-erythritol2-4-cyclodiphosphate => H2O + NAD + 1-Hydroxy-2-methyl-2-butenyl 4-diphosphate  (cytosol)
   Genes: scaffold00014_57834_58871

5. isopentenyl-diphosphate:NAD(P)+ oxidoreductase, EC 1.17.7.4, 1.17.1.2
   H+ + NADPH + 1-Hydroxy-2-methyl-2-butenyl 4-diphosphate => H2O + NADP + Isopentenyldiphosphate  (cytosol)
   Genes: scaffold00013_47002_47862

6. Isopentenyl-diphosphate delta3-delta2-isomerase, EC 5.3.3.2
   Isopentenyldiphosphate <=> DMAPP  (cytosol)

7. 1-hydroxy-2-methyl-2-(E)-butenyl 4-diphosphate reductase (dmpp), EC 1.17.7.4, 1.17.1.2
   H2O + NAD + DMAPP => H+ + NADH + 1-Hydroxy-2-methyl-2-butenyl 4-diphosphate  (cytosol)
   Genes: scaffold00013_47002_47862

8. dimethyallyl diphosphate:NADP+ oxidoreductase, EC 1.17.7.4, 1.17.1.2
   H+ + NADPH + 1-Hydroxy-2-methyl-2-butenyl 4-diphosphate => H2O + NADP + DMAPP  (cytosol)
   Genes: scaffold00013_47002_47862

9. isopentenyl-diphosphate:NAD+ oxidoreductase, EC 1.17.7.4, 1.17.1.2
   H+ + NADH + 1-Hydroxy-2-methyl-2-butenyl 4-diphosphate => H2O + NAD + Isopentenyldiphosphate  (cytosol)
   Genes: scaffold00013_47002_47862

10. (E)-4-hydroxy-3-methylbut-2-enyl-diphosphate synthase, EC 1.17.7.1, 1.17.4.3
   2 H+ + 2-C-methyl-D-erythritol2-4-cyclodiphosphate + 2 Reducedferredoxin => H2O + 1-Hydroxy-2-methyl-2-butenyl 4-diphosphate + 2 Oxidizedferredoxin  (cytosol)
   Genes: scaffold00014_57834_58871

11. 1-Deoxy-D-xylulose-5-phosphate pyruvate-lyase (carboxylating), EC 2.2.1.7, 4.1.3.37
   H+ + Pyruvate + Glyceraldehyde3-phosphate => CO2 + 1-deoxy-D-xylulose5-phosphate  (cytosol)
   Genes: scaffold00001_134223_132409 or scaffold00001_269354_268443 or scaffold00001_270199_269402

12. 1-Deoxy-D-xylulose-5-phosphate isomeroreductase, EC 1.1.1.267
   NADP + 2-C-methyl-D-erythritol4-phosphate <=> H+ + NADPH + 1-deoxy-D-xylulose5-phosphate  (cytosol)
   Genes: scaffold00014_55520_56599

13. Isopentenyl phosphate isomerase, EC 5.3.3.2
   Isopentenyl phosphate <=> DMAP  (cytosol)